iETEC_1333 (pascalaldo/bigg_models_data): Lipopolysaccharide Biosynthesis / Recycling
Organism: an organism or community that the file does not name
56 reactions and 43 genes.

- ATP [cytosol] + core oligosaccharide lipid A [cytosol] + H2O [cytosol] -> ADP [cytosol] + Phosphate [cytosol] + H+ [cytosol] + core oligosaccharide lipid A [periplasm]. core oligosaccharide lipid A transport via ABC system (periplasm), encoded by ETEC_0982.
- Undecaprenyl diphosphate + core oligosaccharide lipid A -> Undecaprenyl phosphate + core oligosaccharide lipid A diphosphate in the periplasm. Lipid A core kinase (periplasm), encoded by ETEC_2311.
- ATP [cytosol] + H2O [cytosol] + core oligosaccharide lipid A diphosphate [periplasm] -> core oligosaccharide lipid A diphosphate [extracellular space] + ADP [cytosol] + Phosphate [cytosol] + H+ [cytosol]. core oligosaccharide lipid A diphosphate transport via ABC system (periplasm to extracellular), encoded by ETEC_3465 and ETEC_3466 and ETEC_3464 and ETEC_4607 and ETEC_4608.
- Undecaprenyl phosphate [periplasm] -> Undecaprenyl phosphate [cytosol]. undecaprenyl phosphate transport (cytoplasm to periplasm), no gene assigned.
- Undecaprenyl phosphate + uridine 5''-diphospho-{beta}-4-deoxy-4-formamido-L-arabinose -> undecaprenyl phosphate-4-amino-4-formyl-L-arabinose + UDP in the cytosol. undecaprenyl phosphate-L-Ara4FN transferase, encoded by ETEC_2388.
- H2O + undecaprenyl phosphate-4-amino-4-formyl-L-arabinose -> Formate + undecaprenyl phosphate-4-amino-4-deoxy-L-arabinose in the cytosol. undecaprenyl phosphate-L-Ara4FN formylase, encoded by ETEC_2390.
- undecaprenyl phosphate-4-amino-4-deoxy-L-arabinose [cytosol] -> undecaprenyl phosphate-4-amino-4-deoxy-L-arabinose [periplasm]. transport (cytoplasm to periplasm), encoded by ETEC_2392 and ETEC_2393.
- undecaprenyl phosphate-4-amino-4-deoxy-L-arabinose + core oligosaccharide lipid A -> 4-Amino-4-deoxy-L-arabinose modified core oligosaccharide lipid A + Undecaprenyl phosphate in the periplasm. 4-amino-4-deoxy-L-arabinotransferase (LPS lipid A modification, periplasmic face of membrane)), encoded by ETEC_2391.
- 4-Amino-4-deoxy-L-arabinose modified core oligosaccharide lipid A [periplasm] + H2O [cytosol] + ATP [cytosol] -> 4-Amino-4-deoxy-L-arabinose modified core oligosaccharide lipid A [extracellular space] + ADP [cytosol] + Phosphate [cytosol] + H+ [cytosol]. arabinose modified core oligosaccharide lipid A transport via ABC system (periplasm to extracellular), encoded by ETEC_3465 and ETEC_3466 and ETEC_3464 and ETEC_4607 and ETEC_4608.
- ATP [cytosol] + H2O [cytosol] + core oligosaccharide lipid A [periplasm] -> Phosphate [cytosol] + core oligosaccharide lipid A [extracellular space] + ADP [cytosol] + H+ [cytosol]. core oligosaccharide lipid A transport via ABC system (periplasm to extracellular), encoded by ETEC_3465 and ETEC_3466 and ETEC_3464 and ETEC_4607 and ETEC_4608.
- core oligosaccharide lipid A + H+ + Hexadecanoate (n-C16:0) -> hepta-acylated core oligosaccharide lipid A (E. coli) + H2O in the extracellular space. core oligosaccharide lipid A:hexadecanoate transferase (n-C16:0) (extracellular membrane), encoded by ETEC_0651.
- ATP [cytosol] + (enterobacterial common antigen)x4 core oligosaccharide lipid A [periplasm] + H2O [cytosol] -> Phosphate [cytosol] + (enterobacterial common antigen)x4 core oligosaccharide lipid A [extracellular space] + ADP [cytosol] + H+ [cytosol]. enterobacterial common antigen (x4) core oligosaccharide lipid A transport via ABC system (periplasm to extracellular), encoded by ETEC_3465 and ETEC_3466 and ETEC_3464 and ETEC_4607 and ETEC_4608.
- Undecaprenyl-diphospho N-acetylglucosamine-N-acetylmannosaminuronate-N-acetamido-4,6-dideoxy-D-galactose [cytosol] -> Undecaprenyl-diphospho N-acetylglucosamine-N-acetylmannosaminuronate-N-acetamido-4,6-dideoxy-D-galactose [periplasm]. enterobacterial common antigen transferase (flippase, cytoplasm to periplasm), encoded by ETEC_4074.
- 2 Undecaprenyl-diphospho N-acetylglucosamine-N-acetylmannosaminuronate-N-acetamido-4,6-dideoxy-D-galactose -> (enterobacterial common antigen)x2 undecaprenyl-diphosphate + Undecaprenyl diphosphate + H+ in the periplasm. enterobacterial common antigen polymerase (periplasm), encoded by ETEC_4076 and ETEC_4067.
- (enterobacterial common antigen)x2 undecaprenyl-diphosphate + Undecaprenyl-diphospho N-acetylglucosamine-N-acetylmannosaminuronate-N-acetamido-4,6-dideoxy-D-galactose -> (enterobacterial common antigen)x3 undecaprenyl-diphosphate + Undecaprenyl diphosphate + H+ in the periplasm. enterobacterial common antigen polymerase (periplasm), encoded by ETEC_4076 and ETEC_4067.
- (enterobacterial common antigen)x3 undecaprenyl-diphosphate + Undecaprenyl-diphospho N-acetylglucosamine-N-acetylmannosaminuronate-N-acetamido-4,6-dideoxy-D-galactose -> (enterobacterial common antigen)x4 undecaprenyl-diphosphate + Undecaprenyl diphosphate + H+ in the periplasm. enterobacterial common antigen polymerase (periplasm), encoded by ETEC_4076 and ETEC_4067.
- UDPglucose + inner core oligosaccharide lipid A (E coli) -> UDP + glucosyl-inner core oligosaccharide lipid A + H+ in the cytosol. glucosyltransferase I (LPS core synthesis), encoded by ETEC_3872.
- ATP [cytosol] + H2O [cytosol] + KDO(2)-lipid IV(A) [periplasm] -> KDO(2)-lipid IV(A) [extracellular space] + ADP [cytosol] + Phosphate [cytosol] + H+ [cytosol]. KDO(2)-lipid IV A transport via ABC system (periplasm to extracellular), encoded by ETEC_3465 and ETEC_3466 and ETEC_3464 and ETEC_4607 and ETEC_4608.
- D-Arabinose 5-phosphate + Phosphoenolpyruvate + H2O -> Phosphate + 3-Deoxy-D-manno-octulosonate 8-phosphate in the cytosol. 3-deoxy -D-manno-octulosonic -acid 8-phosphate synthase (EC 2.5.1.55), encoded by ETEC_1319.
- 3-Deoxy-D-manno-octulosonate 8-phosphate + H2O -> 3-Deoxy-D-manno-2-octulosonate + Phosphate in the cytosol. 3-deoxy-manno-octulosonate-8-phosphatase (EC 3.1.3.45), encoded by ETEC_3463.
- 3-Deoxy-D-manno-2-octulosonate + CTP -> Diphosphate + CMP-3-deoxy-D-manno-octulosonate in the cytosol. 3-deoxy-manno-octulosonate cytidylyltransferase (EC 2.7.7.38), encoded by ETEC_0986.
- CMP-3-deoxy-D-manno-octulosonate + 2,3,2'3'-Tetrakis(beta-hydroxymyristoyl)-D-glucosaminyl-1,6-beta-D-glucosamine 1,4'-bisphosphate -> KDO-lipid IV(A) + CMP + H+ in the cytosol. 3-deoxy-D-manno-octulosonic acid transferase (EC 2.4.99.12), encoded by ETEC_3874.
- KDO-lipid IV(A) + CMP-3-deoxy-D-manno-octulosonate -> CMP + KDO(2)-lipid IV(A) + H+ in the cytosol. 3-deoxy-D-manno-octulosonic acid transferase (EC 2.4.99.13), encoded by ETEC_3874.
- KDO(2)-lipid IV(A) + Dodecanoyl-ACP (n-C12:0ACP) -> KDO(2)-lipid IV(A) with laurate + acyl carrier protein in the cytosol. Endotoxin Synthesis (lauroyl transferase) (EC 2.3.1.241), encoded by ETEC_1118.
- (R)-3-Hydroxytetradecanoyl-[acyl-carrier protein] + UDP-N-acetyl-D-glucosamine <-> acyl carrier protein + UDP-3-O-(3-hydroxytetradecanoyl)-N-acetylglucosamine in the cytosol. UDP-N-acetylglucosamine acyltransferase (EC 2.3.1.129), encoded by ETEC_1159 and ETEC_0176.
- UDP-3-O-(3-hydroxytetradecanoyl)-N-acetylglucosamine + H2O -> UDP-3-O-(3-hydroxytetradecanoyl)-D-glucosamine + Acetate in the cytosol. UDP-3-O-acetylglucosamine deacetylase (EC 3.5.1.108), encoded by ETEC_0094.
- UDP-3-O-(3-hydroxytetradecanoyl)-D-glucosamine + (R)-3-Hydroxytetradecanoyl-[acyl-carrier protein] -> UDP-2,3-bis(3-hydroxytetradecanoyl)glucosamine + acyl carrier protein + H+ in the cytosol. UDP-3-O-(3-hydroxymyristoyl)glucosamine acyltransferase (EC 2.3.1.191), encoded by ETEC_0174.
- UDP-2,3-bis(3-hydroxytetradecanoyl)glucosamine + 2,3-Bis(3-hydroxytetradecanoyl)-beta-D-glucosaminyl 1-phosphate -> Lipid A Disaccharide + UDP + H+ in the cytosol. Lipid A disaccaride synthase (EC 2.4.1.182), encoded by ETEC_0177.
- Lipid A Disaccharide + ATP -> ADP + 2,3,2'3'-Tetrakis(beta-hydroxymyristoyl)-D-glucosaminyl-1,6-beta-D-glucosamine 1,4'-bisphosphate + H+ in the cytosol. Tetraacyldisaccharide 4'kinase (EC 2.7.1.130), encoded by ETEC_0983.
- UDP-2,3-bis(3-hydroxytetradecanoyl)glucosamine + H2O -> UMP + 2,3-Bis(3-hydroxytetradecanoyl)-beta-D-glucosaminyl 1-phosphate + 2 H+ in the cytosol. UDP-sugar hydrolase (EC 3.6.1.54), encoded by ETEC_0576.
- KDO(2)-lipid IV(A) with laurate + Myristoyl-ACP (n-C14:0ACP) -> KDO(2)-lipid (A) + acyl carrier protein in the cytosol. Endotoxin Synthesis (myristoyl transferase) (EC 2.3.1.243), encoded by ETEC_1888.
- ADP-L-glycero-D-manno-heptose + KDO(2)-lipid (A) -> heptosyl-kdo2-lipidA + ADP + H+ in the cytosol. heptosyltransferase I (LPS core synthesis) (EC 2.4), encoded by ETEC_3864.
- ADP-L-glycero-D-manno-heptose + heptosyl-kdo2-lipidA -> heptosyl-heptosyl-kdo2-lipidA + ADP + H+ in the cytosol. heptosyltransferase II (LPS core synthesis) (EC 2), encoded by ETEC_3863.
- heptosyl-heptosyl-kdo2-lipidA + ATP -> phospho-heptosyl-heptosyl-kdo2-lipidA + ADP + H+ in the cytosol. LPS heptose kinase I (LPS core synthesis), encoded by ETEC_3871.
- ADP-L-glycero-D-manno-heptose + phospho-heptosyl-heptosyl-kdo2-lipidA -> heptosyl-phospho-heptosyl-heptosyl-kdo2-lipidA + ADP + H+ in the cytosol. heptosyltransferase III (LPS core synthesis), encoded by ETEC_3873.
- KDO(2)-lipid (A) [cytosol] + ATP [cytosol] + H2O [cytosol] -> ADP [cytosol] + KDO(2)-lipid (A) [periplasm] + Phosphate [cytosol] + H+ [cytosol]. lipid A transport via ABC system (periplasm), encoded by ETEC_0982.
- ATP [cytosol] + KDO(2)-lipid (A) [periplasm] + H2O [cytosol] -> KDO(2)-lipid (A) [extracellular space] + ADP [cytosol] + Phosphate [cytosol] + H+ [cytosol]. lipid A transport via ABC system (periplasm to extracellular), encoded by ETEC_3465 and ETEC_3466 and ETEC_3464 and ETEC_4607 and ETEC_4608.
- KDO(2)-lipid (A) + H+ + Hexadecanoate (n-C16:0) -> H2O + hepta-acylated KDO(2)-lipid (A) in the extracellular space. Lipid A:hexadecanoate transferase (n-C16:0) (extracellular membrane), encoded by ETEC_0651.
- KDO(2)-lipid (A) + phosphatidylethanolamine (dihexadec-9enoyl, n-C16:1) -> 1,2-Diacyl-sn-glycerol (dihexadec-9-enoyl, n-C16:1) + phosphoethanolamine KDO(2)-lipid (A) in the periplasm. phosphoethanolamine transferase (c-C16:1), encoded by ETEC_3790.
- ATP [cytosol] + phosphoethanolamine KDO(2)-lipid (A) [periplasm] + H2O [cytosol] -> phosphoethanolamine KDO(2)-lipid (A) [extracellular space] + Phosphate [cytosol] + ADP [cytosol] + H+ [cytosol]. phosphoethanolamine lipid A transport via ABC system (periplasm to extracellular), encoded by ETEC_3465 and ETEC_3466 and ETEC_3464 and ETEC_4607 and ETEC_4608.
- KDO(2)-lipid (A) + phosphatidylethanolamine (dioctadec-11-enoyl, n-C18:1) -> phosphoethanolamine KDO(2)-lipid (A) + 1,2-Diacyl-sn-glycerol (dioctadec-11-enoyl, n-C18:1) in the periplasm. phosphoethanolamine transferase (c-C16:1), encoded by ETEC_3790.
- cis-hexadec-9-enoyl-[acyl-carrier protein] (n-C16:1) + KDO(2)-lipid IV(A) -> acyl carrier protein + KDO(2)-lipid IV(A) with palmitoleoyl in the cytosol. Endotoxin Synthesis (palmitoleoyl ACP), encoded by ETEC_2497.
- Myristoyl-ACP (n-C14:0ACP) + KDO(2)-lipid IV(A) with palmitoleoyl -> acyl carrier protein + cold adapted KDO(2)-lipid (A) in the cytosol. Endotoxin Synthesis (myristoyl transferase), encoded by ETEC_1888.
- ATP [cytosol] + cold adapted KDO(2)-lipid (A) [cytosol] + H2O [cytosol] -> cold adapted KDO(2)-lipid (A) [periplasm] + Phosphate [cytosol] + ADP [cytosol] + H+ [cytosol]. lipid (cold) A transport via ABC system (periplasm), encoded by ETEC_0982.
- cold adapted KDO(2)-lipid (A) [periplasm] + ATP [cytosol] + H2O [cytosol] -> ADP [cytosol] + cold adapted KDO(2)-lipid (A) [extracellular space] + Phosphate [cytosol] + H+ [cytosol]. cold lipid A transport via ABC system (periplasm to extracellular), encoded by ETEC_3465 and ETEC_3466 and ETEC_3464 and ETEC_4607 and ETEC_4608.
- (O16 antigen)x4 core oligosaccharide lipid A [periplasm] + ATP [cytosol] + H2O [cytosol] -> (O16 antigen)x4 core oligosaccharide lipid A [extracellular space] + ADP [cytosol] + Phosphate [cytosol] + H+ [cytosol]. O16 antigen (x4) core oligosaccharide lipid A transport via ABC system (periplasm to extracellular), encoded by ETEC_3465 and ETEC_3466 and ETEC_3464 and ETEC_4607 and ETEC_4608.
- Acetyl-CoA + rhamanosyl-N-acetylglucosamyl-undecaprenyl diphosphate -> CoA + O-acetyl-rhamanosyl-N-acetylglucosamyl-undecaprenyl diphosphate in the cytosol. rhamanosyl-N-acetylglucosamyl-undecaprenyl diphosphate O-acetyltransferase (LPS O16 antigen biosynthesis), encoded by wbbJ.
- galactofuranosyl-glucosyl-O-acetyl-rhamanosyl-N-acetylglucosamyl-undecaprenyl diphosphate + UDPglucose -> UDP + O16 antigen undecaprenyl diphosphate + H+ in the cytosol. glucosyltransferase II (LPS O16 antigen biosynthesis), no gene assigned.
- Sedoheptulose 7-phosphate -> D-Glycero-D-manno-heptose 7-phosphate in the cytosol. sedoheptulose 7-phosphate isomerase (EC 5.3.1.28), encoded by ETEC_0247.
- D-Glycero-D-manno-heptose 7-phosphate + ATP -> ADP + D-Glycero-D-manno-heptose 1,7-bisphosphate + H+ in the cytosol. D-glycero-D-manno-heptose 7-phosphate kinase, encoded by ETEC_3323.
- D-Glycero-D-manno-heptose 1,7-bisphosphate + H2O -> D-Glycero-D-manno-heptose 1-phosphate + Phosphate in the cytosol. D-glycero-D-manno-heptose 1,7-bisphosphate phosphatase, encoded by ETEC_0196.
- D-Glycero-D-manno-heptose 1-phosphate + ATP + H+ -> Diphosphate + ADP-D-glycero-D-manno-heptose in the cytosol. D-glycero-D-manno-hepose 1-phosphate adenyltransferase (EC 2.7.7.70), encoded by ETEC_3323.
- ADP-D-glycero-D-manno-heptose -> ADP-L-glycero-D-manno-heptose in the cytosol. ADP-D-glycero-D-manno-heptose epimerase (EC 5.1.3.20), encoded by ETEC_3862.
- UDP-D-glucuronate + NAD+ -> NADH + UDP-4-keto-pyranose + CO2 in the cytosol. UDP-glucuronate C-4'' decarboxylase (EC 1.1.1.305), encoded by ETEC_2389.
- UDP-4-keto-pyranose + L-Glutamate <-> uridine 5''-diphospho-{beta}-4-deoxy-4-amino-L-arabinose + 2-Oxoglutarate in the cytosol. UDP-4''-ketopentose:UDP-4-amino-4-deoxy-L-arabinose aminotransferase (EC 2.6.1.87), encoded by ETEC_2387.
- uridine 5''-diphospho-{beta}-4-deoxy-4-amino-L-arabinose + 10-Formyltetrahydrofolate -> 5,6,7,8-Tetrahydrofolate + uridine 5''-diphospho-{beta}-4-deoxy-4-formamido-L-arabinose + H+ in the cytosol. UDP-L-Ara4N formyltransferase (EC 2.1.2.13), encoded by ETEC_2389.

Genes: ETEC_3465, ETEC_3466, ETEC_3464, ETEC_4607, ETEC_4608, ETEC_3862, ETEC_2311, ETEC_0982, ETEC_4076, ETEC_4067, ETEC_4074, ETEC_1118, ETEC_1888, ETEC_2497, ETEC_3872, ETEC_3323, ETEC_0196, ETEC_3871, ETEC_3864, ETEC_3863, ETEC_3873, ETEC_0986, ETEC_3463, ETEC_1319, ETEC_2391, ETEC_0651, ETEC_0177, ETEC_3874, wbbJ, ETEC_3790, ETEC_0247, ETEC_0983, ETEC_0174, ETEC_1159, ETEC_0176, ETEC_2389, ETEC_2387, ETEC_0094, ETEC_2392, ETEC_2393, ETEC_2390, ETEC_2388, ETEC_0576